Nicotinate and nicotinamide metabolism in Burkholderia gladioli (strain BSR3)
Subsystem of Path2Models BMID000000140602, a genome-scale metabolic model of Burkholderia gladioli (strain BSR3). It holds 22 reactions and 44 genes.
The model assigns no subsystems; reactions are grouped by the KEGG pathway of their KEGG reaction, so a group may be only a fragment of its pathway. Arrows are two-way because the pipeline did not curate directions.

- fumarate(2-) ⇌ maleate(2-) in the intracellular. Maleate cis-trans-isomerase (EC 5.2.1.1), encoded by bgla_1g12690 or bgla_4p3100.
- H(+) + H(+) + Iminoaspartate + NADPH ⇌ L-aspartate(1-) + NADP(+) in the intracellular. L-aspartate:NADP+ oxidoreductase (deaminating) (EC 1.4.1.21), encoded by bgla_2g11350 or bgla_1g32070.
- H(+) + H(+) + NADH(2-) + Iminoaspartate ⇌ L-aspartate(1-) + NAD(+) in the intracellular. L-aspartate:NAD+ oxidoreductase (deaminating) (EC 1.4.1.21), encoded by bgla_2g11350 or bgla_1g32070.
- H(+) + hydrogen peroxide + Iminoaspartate ⇌ dioxygen + L-aspartate(1-) in the intracellular. L-aspartate:oxygen oxidoreductase (EC 1.4.3.16), encoded by bgla_1g32070 or bgla_2g11350 or MetaCyc_GHSQ_3278_MONOMER.
- 2 H(+) + NADH(2-) + dioxygen + 6-hydroxynicotinate ⇌ CO(2) + H2O + NAD(+) + pyridine-2,5-diol in the intracellular. 6-hydroxynicotinate,NADH:oxygen oxidoreductase (3-hydroxylating, decarboxylating) (EC 1.14.13.114), encoded by bgla_1g12700.
- 2 H(+) + 5-phosphoribosyl diphosphate + quinolinate(2-) ⇌ diphosphate(3-) + CO(2) + nicotinate beta-D-ribonucleotide in the intracellular. Nicotinate-nucleotide:pyrophosphate phosphoribosyltransferase (carboxylating) (EC 2.4.2.19), encoded by bgla_1g32080 or MetaCyc_GHSQ_3279_MONOMER.
- nicotinate beta-D-ribonucleotide + H2O ⇌ beta-D-ribosylnicotinate + phosphate in the intracellular. Nicotinate D-ribonucleotide phosphohydrolase (EC 3.1.3.5), encoded by bgla_1g14610 or bgla_1g23000 or bgla_1g32470.
- H(+) + nicotinate beta-D-ribonucleotide + ATP ⇌ diphosphate(3-) + deamido-NAD(2-) in the intracellular. ATP:nicotinamide-nucleotide adenylyltransferase (EC 2.7.7.1, 2.7.7.18), encoded by bgla_1g29760 or bgla_2g23050 or MetaCyc_GHSQ_3036_MONOMER.
- H2O + ATP + deamido-NAD(2-) + L-glutamine zwitterion ⇌ H(+) + diphosphate(3-) + AMP + NAD(+) + L-glutamate in the intracellular. Deamido-NAD+:L-glutamine amido-ligase (AMP-forming) (EC 6.3.1.5, 6.3.5.1), encoded by bgla_1g31080 or bgla_2g05850 or MetaCyc_GHSQ_3173_MONOMER.
- H(+) + diphosphate(3-) + AMP + NAD(+) ⇌ NH4(+) + ATP + deamido-NAD(2-) in the intracellular. deamido-NAD+:ammonia ligase (AMP-forming) (EC 6.3.1.5, 6.3.5.1), encoded by bgla_2g05850 or bgla_1g31080 or MetaCyc_GHSQ_4561_MONOMER or MetaCyc_GHSQ_3173_MONOMER.
- H2O + nicotinamide ⇌ NH4(+) + nicotinate in the intracellular. Nicotinamide amidohydrolase (EC 3.5.1.19), encoded by bgla_1g23720 or MetaCyc_GHSQ_7514_MONOMER or MetaCyc_GHSQ_4422_MONOMER or MetaCyc_GHSQ_4558_MONOMER or MetaCyc_GHSQ_4829_MONOMER or MetaCyc_GHSQ_5117_MONOMER or MetaCyc_GHSQ_5340_MONOMER or MetaCyc_GHSQ_297_MONOMER or MetaCyc_GHSQ_1560_MONOMER or MetaCyc_GHSQ_2411_MONOMER.
- H(+) + nicotinate + 5-phosphoribosyl diphosphate ⇌ diphosphate(3-) + nicotinate beta-D-ribonucleotide in the intracellular. Nicotinate D-ribonucleotide:diphosphate phosphoribosyltransferase (EC 2.4.2.11), encoded by bgla_1g10190 or bgla_2g23040 or MetaCyc_GHSQ_6279_MONOMER or MetaCyc_GHSQ_1043_MONOMER.
- H(+) + ATP + beta-nicotinamide D-ribonucleotide ⇌ diphosphate(3-) + NAD(+) in the intracellular. ATP:nicotinamide-nucleotide adenylyltransferase (EC 2.7.7.1, 2.7.7.18), encoded by bgla_1g29760 or bgla_2g23050 or MetaCyc_GHSQ_6280_MONOMER.
- H(+) + NADP(+) + ADP ⇌ ATP + NAD(+) in the intracellular. ATP:NAD+ 2'-phosphotransferase (EC 2.7.1.23), encoded by bgla_1g06700 or bgla_1g06280 or bgla_1g06290 or bgla_1g06300 or MetaCyc_GHSQ_687_MONOMER.
- NADPH + NAD(+) ⇌ NADH(2-) + NADP(+) in the intracellular. NADPH:NAD+ oxidoreductase (EC 1.6.1.1, 1.6.1.2), encoded by bgla_1g06280 or bgla_1g06290 or bgla_1g06300 or bgla_1g06700 or MetaCyc_GHSQ_647_MONOMER.
- H2O + NADP(+) ⇌ NAD(+) + phosphate in the intracellular. NADP+ 2'-phosphohydrolase (EC 3.1.3.-), no gene assigned.
- H2O + NAD(+) ⇌ 2 H(+) + AMP + beta-nicotinamide D-ribonucleotide in the intracellular. NAD+ phosphohydrolase (EC 3.6.1.22, 3.6.1.9, 6.5.1.2), no gene assigned.
- H2O + beta-nicotinamide D-ribonucleotide ⇌ beta-nicotinamide D-riboside + phosphate in the intracellular. Nicotinamide ribonucleotide phosphohydrolase (EC 3.1.3.5), encoded by bgla_1g14610 or bgla_1g23000 or bgla_1g32470 or MetaCyc_GHSQ_1492_MONOMER.
- H(+) + nicotinamide + beta-D-ribose ⇌ beta-nicotinamide D-riboside + H2O in the intracellular. N-ribosylnicotinamide ribohydrolase (EC 3.2.2.1, 3.2.2.3), encoded by bgla_2g15030.
- H(+) + beta-nicotinamide D-ribonucleotide + ADP ⇌ beta-nicotinamide D-riboside + ATP in the intracellular. ATP:N-ribosylnicotinamide 5'-phosphotransferase (EC 2.7.1.22), no gene assigned.
- Iminoaspartate + glycerone phosphate ⇌ 2 H2O + quinolinate(2-) + phosphate in the intracellular. glycerone phosphate:iminosuccinate alkyltransferase (cyclizing) (EC 2.5.1.72), encoded by bgla_1g32090 or MetaCyc_GHSQ_3280_MONOMER.
- H2O + N-formylmaleamate ⇌ H(+) + formate + maleamate in the intracellular. N-formylmaleamic acid amidohydrolase (EC 3.5.1.106), encoded by bgla_1g12680.